A KEGG organism pathway
Organism: Xanthomonas citri pv. citri MN11 (Prokaryotes > Bacteria > other Gammaproteobacteria > Xanthomonas) (part 8 of 8)
Derived from the reference map by orthology, which does not show that the pathway is active here.

[Further reactions]
  Nitroalkane <=> Nitrite. Ethylnitronate + Oxygen + Reduced FMN <=> Acetaldehyde + Nitrite + FMN + H2O (R00025, EC 1.13.12.16). Catalysed by nitronate monooxygenase: J163_01428.
  Peptide <=> L-Proline. Peptide + H2O <=> L-Proline + Peptide (R00135, EC 3.4.11.5). Catalysed by proline iminopeptidase: J163_01031.
  4-Carboxy-4-hydroxy-2-oxoadipate <=> Oxaloacetate. 4-Carboxy-4-hydroxy-2-oxoadipate <=> Oxaloacetate + Pyruvate (R00350, EC 4.1.3.17). Catalysed by 4-hydroxy-4-methyl-2-oxoglutarate aldolase: J163_04283.
  4-Hydroxy-2-oxoglutarate <=> Glyoxylate. 4-Hydroxy-2-oxoglutarate <=> Pyruvate + Glyoxylate (R00470, EC 4.1.3.42). Catalysed by 2-dehydro-3-deoxyphosphogluconate aldolase / (4S)-4-hydroxy-2-oxoglutarate aldolase: J163_02214.
  L-Asparagine <=> L-Aspartate. L-Asparagine + H2O <=> L-Aspartate + Ammonia (R00485, EC 3.5.1.1). Catalysed by L-asparaginase: J163_01054; L-asparaginase / beta-aspartyl-peptidase: J163_00363.
  L-Asparagine <=> L-Aspartate. ATP + L-Aspartate + L-Glutamine + H2O <=> AMP + Diphosphate + L-Asparagine + L-Glutamate (R00578, EC 6.3.5.4). Catalysed by asparagine synthase (glutamine-hydrolysing): J163_00160, J163_00168, J163_01576, J163_01618.
  ITP <=> IMP. ITP + H2O <=> IMP + Diphosphate (R00720, EC 3.6.1.66). Catalysed by XTP/dITP diphosphohydrolase: J163_03558; nucleoside triphosphate diphosphatase: J163_03226.
  ITP <=> IDP. ATP + IDP <=> ADP + ITP (R00722, EC 2.7.4.6). Catalysed by nucleoside-diphosphate kinase: J163_02162.
  Ethanol <=> Acetaldehyde. Ethanol + NADP+ <=> Acetaldehyde + NADPH + H+ (R00746, EC 1.1.1.2). Catalysed by alcohol dehydrogenase (NADP+): J163_00141.
  Ethanol <=> Acetaldehyde. Ethanol + NAD+ <=> Acetaldehyde + NADH + H+ (R00754, EC 1.1.1.1). Catalysed by alcohol dehydrogenase: J163_02991; S-(hydroxymethyl)glutathione dehydrogenase / alcohol dehydrogenase: J163_00769, J163_00853.
  D-Ribose <=> D-Ribose 5-phosphate. ATP + D-Ribose <=> ADP + D-Ribose 5-phosphate (R01051, EC 2.7.1.15). Catalysed by ribokinase: J163_00941, J163_03241.
  ADP-ribose <=> D-Ribose 5-phosphate. ADP-ribose + H2O <=> AMP + D-Ribose 5-phosphate (R01054, EC 3.6.1.13, 3.6.1.-). Catalysed by ADP-ribose diphosphatase: J163_01033; ADP compounds hydrolase: J163_03228.
  2-Oxosuccinamate <=> Oxaloacetate. 2-Oxosuccinamate + H2O <=> Oxaloacetate + Ammonia (R00348, EC 3.5.1.3). Catalysed by omega-amidase: J163_02478.
  5-Methylcytosine <=> Thymine. 5-Methylcytosine + H2O <=> Thymine + Ammonia (R01411, EC 3.5.4.1). Catalysed by cytosine/creatinine deaminase: J163_00756.
  1,4-beta-D-Xylan <=> D-Xylose. D-Xylose + 1,4-beta-D-Xylan <=> 1,4-beta-D-Xylan + H2O (R01433, EC 3.2.1.37). Catalysed by xylan 1,4-beta-xylosidase: J163_01413, J163_04183, J163_04315, J163_04363.
  D-Xylose <=> D-Xylulose (R01432, EC 5.3.1.5). Catalysed by xylose isomerase: J163_01919, J163_04358.
  Cob(I)alamin <=> Cobamide coenzyme. ATP + Cob(I)alamin <=> Triphosphate + Cobamide coenzyme (R01492, EC 2.5.1.17). Catalysed by cob(I)alamin adenosyltransferase: J163_00993; cob(I)alamin adenosyltransferase: J163_03349.
  Deoxycytidine <=> dCMP. dCMP + H2O <=> Deoxycytidine + Orthophosphate (R01664, EC 3.1.3.5). Catalysed by 5'-nucleotidase: J163_01744; 5'/3'-nucleotidase: J163_01867.
  Pyridoxal <=> Pyridoxamine. Pyridoxamine + H2O + Oxygen <=> Pyridoxal + Ammonia + Hydrogen peroxide (R01710, EC 1.4.3.5). Catalysed by pyridoxamine 5'-phosphate oxidase: J163_03170.
  Pyridoxal <=> Pyridoxine. Pyridoxine + Oxygen <=> Pyridoxal + Hydrogen peroxide (R01711, EC 1.4.3.5). Catalysed by pyridoxamine 5'-phosphate oxidase: J163_03170.
  (R)-S-Lactoylglutathione <=> (R)-Lactate. (R)-S-Lactoylglutathione + H2O <=> Glutathione + (R)-Lactate (R01736, EC 3.1.2.6). Catalysed by hydroxyacylglutathione hydrolase: J163_01217.
  2-Keto-D-gluconic acid <=> D-Gluconic acid. D-Gluconic acid + NADP+ <=> 2-Keto-D-gluconic acid + NADPH + H+ (R01739, EC 1.1.1.215). Catalysed by glyoxylate/hydroxypyruvate/2-ketogluconate reductase: J163_02889.
  O-Acetyl-L-homoserine <=> L-Homoserine. Acetyl-CoA + L-Homoserine <=> CoA + O-Acetyl-L-homoserine (R01776, EC 2.3.1.31). Catalysed by homoserine O-acetyltransferase/O-succinyltransferase: J163_02489, J163_03201.
  O-Acetyl-L-homoserine <=> L-Homocysteine. O-Acetyl-L-homoserine + Thiosulfate + Thioredoxin + H+ <=> L-Homocysteine + Sulfite + Thioredoxin disulfide + Acetate (R02026). Catalysed by cystathionine gamma-synthase: J163_03200.
  Imidazole-4-acetaldehyde <=> Imidazole-4-acetate. Imidazole-4-acetaldehyde + NAD+ + H2O <=> Imidazole-4-acetate + NADH + H+ (R04065, EC 1.2.1.3). Catalysed by aldehyde dehydrogenase (NAD+): J163_01005, J163_04370.
  N-Methylhistamine <=> Methylimidazole acetaldehyde. N-Methylhistamine + H2O + Oxygen <=> Methylimidazole acetaldehyde + Ammonia + Hydrogen peroxide (R04674, EC 1.4.3.4). Catalysed by monoamine oxidase: J163_03585.
  Arachidonate <=> Phosphatidylcholine. Phosphatidylcholine + H2O <=> 1-Acyl-sn-glycero-3-phosphocholine + Arachidonate (R01317, EC 3.1.1.4). Catalysed by phospholipase A1/A2: J163_01606.
  Nicotinamide-beta-riboside <=> Nicotinamide D-ribonucleotide. Nicotinamide D-ribonucleotide + H2O <=> Nicotinamide-beta-riboside + Orthophosphate (R02323, EC 3.1.3.5). Catalysed by 5'-nucleotidase: J163_01744; 5'/3'-nucleotidase: J163_01867.
  Nicotinamide D-ribonucleotide <=> NAD+. NAD+ + H2O <=> AMP + Nicotinamide D-ribonucleotide (R00103, EC 3.6.1.22, 3.6.1.9). Catalysed by NAD+ diphosphatase: J163_00620; nucleoside triphosphate diphosphatase: J163_03226.
  Nicotinamide D-ribonucleotide <=> NAD+. ATP + Nicotinamide D-ribonucleotide <=> Diphosphate + NAD+ (R00137, EC 2.7.7.1, 2.7.7.18). Catalysed by nicotinate-nucleotide adenylyltransferase: J163_02943; bifunctional NMN adenylyltransferase/nudix hydrolase: J163_00790.
  Nicotinamide D-ribonucleotide <=> Nicotinamide. Nicotinamide D-ribonucleotide + Diphosphate <=> Nicotinamide + 5-Phospho-alpha-D-ribose 1-diphosphate (R01271, EC 2.4.2.12). Catalysed by nicotinamide phosphoribosyltransferase: J163_00791.
  Nicotinamide D-ribonucleotide <=> Nicotinate D-ribonucleotide. Nicotinamide D-ribonucleotide + H2O <=> Nicotinate D-ribonucleotide + Ammonia (R02322, EC 3.5.1.42). Catalysed by nicotinamide-nucleotide amidase: J163_01880.
  2,4-Diketo-3-deoxy-L-fuconate <=> (S)-Lactate. 2,4-Diketo-3-deoxy-L-fuconate + H2O <=> (S)-Lactate + Pyruvate (R10691, EC 3.7.1.26). Catalysed by 2,4-didehydro-3-deoxy-L-rhamnonate hydrolase: J163_04319.
  Deoxyuridine <=> dUMP. ATP + Deoxyuridine <=> ADP + dUMP (R02099, EC 2.7.1.21). Catalysed by thymidine kinase: J163_04413.
  Deoxyuridine <=> dUMP. dUMP + H2O <=> Deoxyuridine + Orthophosphate (R02102, EC 3.1.3.5). Catalysed by 5'-nucleotidase: J163_01744; 5'/3'-nucleotidase: J163_01867.
  (R)-S-Lactoylglutathione <=> Methylglyoxal. (R)-S-Lactoylglutathione <=> Glutathione + Methylglyoxal (R02530, EC 4.4.1.5). Catalysed by lactoylglutathione lyase: J163_03789.
  beta-D-Fructose 6-phosphate <=> alpha-D-Glucose 6-phosphate. alpha-D-Glucose 6-phosphate <=> beta-D-Fructose 6-phosphate (R02740, EC 5.3.1.9). Catalysed by glucose-6-phosphate isomerase: J163_01933.
  2-Deoxy-D-ribose 5-phosphate <=> Deoxyribose. 2-Deoxy-D-ribose 5-phosphate + ADP <=> Deoxyribose + ATP (R02750, EC 2.7.1.15). Catalysed by ribokinase: J163_00941, J163_03241.
  3-Oxoacyl-[acyl-carrier protein] <=> (3R)-3-Hydroxyacyl-[acyl-carrier protein]. (3R)-3-Hydroxyacyl-[acyl-carrier protein] + NADP+ <=> 3-Oxoacyl-[acyl-carrier protein] + NADPH + H+ (R02767, EC 1.1.1.100). Catalysed by 3-oxoacyl-[acyl-carrier protein] reductase: J163_00195, J163_00502, J163_01257, J163_02276, J163_04218.
  (3R)-3-Hydroxyacyl-[acyl-carrier protein] <=> trans-2,3-Dehydroacyl-[acyl-carrier protein]. (3R)-3-Hydroxyacyl-[acyl-carrier protein] <=> trans-2,3-Dehydroacyl-[acyl-carrier protein] + H2O (R10208, EC 4.2.1.59). Catalysed by 3-hydroxyacyl-[acyl-carrier protein] dehydratase / trans-2-decenoyl-[acyl-carrier protein] isomerase: J163_03781; 3-hydroxyacyl-[acyl-carrier-protein] dehydratase: J163_01552.
  UDP-N-acetylmuramoyl-L-alanyl-gamma-D-glutamyl-L-lysine <=> UDPMurNAc(oyl-L-Ala-D-gamma-Glu-L-Lys-D-Ala-D-Ala). ATP + UDP-N-acetylmuramoyl-L-alanyl-gamma-D-glutamyl-L-lysine + D-Alanyl-D-alanine <=> ADP + Orthophosphate + UDPMurNAc(oyl-L-Ala-D-gamma-Glu-L-Lys-D-Ala-D-Ala) (R04573, EC 6.3.2.10). Catalysed by UDP-N-acetylmuramoyl-tripeptide--D-alanyl-D-alanine ligase: J163_00897.
  UDPMurNAc(oyl-L-Ala-D-gamma-Glu-L-Lys-D-Ala-D-Ala) <=> MurAc(oyl-L-Ala-D-gamma-Glu-L-Lys-D-Ala-D-Ala)-diphospho-undecaprenol. UDPMurNAc(oyl-L-Ala-D-gamma-Glu-L-Lys-D-Ala-D-Ala) + di-trans,poly-cis-Undecaprenyl phosphate <=> UMP + MurAc(oyl-L-Ala-D-gamma-Glu-L-Lys-D-Ala-D-Ala)-diphospho-undecaprenol (R05629, EC 2.7.8.13). Catalysed by phospho-N-acetylmuramoyl-pentapeptide-transferase: J163_00898.
  MurAc(oyl-L-Ala-D-gamma-Glu-L-Lys-D-Ala-D-Ala)-diphospho-undecaprenol <=> Undecaprenyl-diphospho-N-acetylmuramoyl-(N-acetylglucosamine)-L-alanyl-gamma-D-glutamyl-L-lysyl-D-alanyl-D-alanine. MurAc(oyl-L-Ala-D-gamma-Glu-L-Lys-D-Ala-D-Ala)-diphospho-undecaprenol + UDP-N-acetyl-alpha-D-glucosamine <=> Undecaprenyl-diphospho-N-acetylmuramoyl-(N-acetylglucosamine)-L-alanyl-gamma-D-glutamyl-L-lysyl-D-alanyl-D-alanine + UDP (R05662, EC 2.4.1.227). Catalysed by UDP-N-acetylglucosamine--N-acetylmuramyl-(pentapeptide) pyrophosphoryl-undecaprenol N-acetylglucosamine transferase: J163_00900.
  XTP <=> Xanthosine 5'-phosphate. XTP + H2O <=> Xanthosine 5'-phosphate + Diphosphate (R02720, EC 3.6.1.66). Catalysed by XTP/dITP diphosphohydrolase: J163_03558.
  5-Hydroxyindoleacetaldehyde <=> Serotonin. Serotonin + H2O + Oxygen <=> 5-Hydroxyindoleacetaldehyde + Ammonia + Hydrogen peroxide (R02908, EC 1.4.3.4). Catalysed by monoamine oxidase: J163_03585.
  Pantetheine <=> Pantetheine 4'-phosphate. ATP + Pantetheine <=> ADP + Pantetheine 4'-phosphate (R02971, EC 2.7.1.33). Catalysed by type III pantothenate kinase: J163_04145.
  UDP-N-acetylmuramoyl-L-alanine <=> UDP-N-acetylmuramate. ATP + UDP-N-acetylmuramate + L-Alanine <=> ADP + Orthophosphate + UDP-N-acetylmuramoyl-L-alanine (R03193, EC 6.3.2.8). Catalysed by UDP-N-acetylmuramate--alanine ligase: J163_00901.
  O-Acetyl-L-homoserine <=> L-Cystathionine. O-Acetyl-L-homoserine + L-Cysteine <=> L-Cystathionine + Acetate (R03217, EC 2.5.1.48). Catalysed by cystathionine gamma-synthase: J163_03200.
  4-Trimethylammoniobutanal <=> 4-Trimethylammoniobutanoate. 4-Trimethylammoniobutanal + NAD+ + H2O <=> 4-Trimethylammoniobutanoate + NADH + H+ (R03283, EC 1.2.1.3). Catalysed by aldehyde dehydrogenase (NAD+): J163_01005, J163_04370.
  2-Carboxy-2,5-dihydro-5-oxofuran-2-acetate <=> 3-Carboxy-cis,cis-muconate (R03307, EC 5.5.1.2). Catalysed by 3-carboxy-cis,cis-muconate cycloisomerase: J163_00487.
  3-Carboxy-cis,cis-muconate <=> 3,4-Dihydroxybenzoate. 3,4-Dihydroxybenzoate + Oxygen <=> 3-Carboxy-cis,cis-muconate (R01631, EC 1.13.11.3). Catalysed by protocatechuate 3,4-dioxygenase, alpha subunit: J163_00486; protocatechuate 3,4-dioxygenase, beta subunit: J163_00485.
  2-Carboxy-2,5-dihydro-5-oxofuran-2-acetate <=> 2-Oxo-2,3-dihydrofuran-5-acetate. 2-Carboxy-2,5-dihydro-5-oxofuran-2-acetate <=> 2-Oxo-2,3-dihydrofuran-5-acetate + CO2 (R03470, EC 4.1.1.44). Catalysed by 4-carboxymuconolactone decarboxylase: J163_00489.
  3'-AMP <=> Adenosine. 3'-AMP + H2O <=> Adenosine + Orthophosphate (R01562, EC 3.1.3.6). Catalysed by 5'/3'-nucleotidase: J163_01867.
  3'-UMP <=> Uridine. 3'-UMP + H2O <=> Uridine + Orthophosphate (R01877, EC 3.1.3.6). Catalysed by 5'/3'-nucleotidase: J163_01867.
  Carbamate <=> Carbamoyl phosphate. ATP + Carbamate <=> ADP + Carbamoyl phosphate (R01395, EC 6.3.5.5). Catalysed by carbamoyl-phosphate synthase large subunit: J163_02007; carbamoyl-phosphate synthase small subunit: J163_02005.
  D-Allose 6-phosphate <=> D-Allulose 6-phosphate (R09030, EC 5.3.1.6). Catalysed by ribose 5-phosphate isomerase B: J163_00283.
  L-Selenocysteine <=> L-Alanine + Hydrogen selenide. L-Selenocysteine + Reduced acceptor <=> Hydrogen selenide + L-Alanine + Acceptor (R03599, EC 4.4.1.16). Catalysed by cysteine desulfurase / selenocysteine lyase: J163_03098.
  Linoleate <=> Phosphatidylcholine. Phosphatidylcholine + H2O <=> 1-Acyl-sn-glycero-3-phosphocholine + Linoleate (R07064, EC 3.1.1.4). Catalysed by phospholipase A1/A2: J163_01606.
  Glutaminyl-tRNA <=> L-Glutamine. ATP + L-Glutamine + tRNA(Gln) <=> AMP + Diphosphate + Glutaminyl-tRNA (R03652, EC 6.1.1.18). Catalysed by glutaminyl-tRNA synthetase: J163_01016.
  2-Dehydro-3-deoxy-L-fuconate <=> L-Fuconate. L-Fuconate <=> 2-Dehydro-3-deoxy-L-fuconate + H2O (R03688, EC 4.2.1.68). Catalysed by L-fuconate dehydratase: J163_04320.
  Aminoacetone <=> Methylglyoxal. Aminoacetone + H2O + Oxygen <=> Methylglyoxal + Ammonia + Hydrogen peroxide (R02529, EC 1.4.3.4). Catalysed by monoamine oxidase: J163_03585.
  Phylloquinone <=> Phylloquinol. Phylloquinone + NADH + H+ <=> Phylloquinol + NAD+ (R03816, EC 1.6.5.2). Catalysed by NAD(P)H dehydrogenase (quinone): J163_00200, J163_02378; NAD(P)H dehydrogenase (quinone): J163_01058, J163_03865; NAD(P)H dehydrogenase (quinone): J163_00454.
  Glutaminyl-tRNA <=> L-Glutamyl-tRNA(Gln). Glutaminyl-tRNA + L-Glutamate + Orthophosphate + ADP <=> L-Glutamyl-tRNA(Gln) + L-Glutamine + ATP + H2O (R03905, EC 6.3.5.7). Catalysed by aspartyl-tRNA(Asn)/glutamyl-tRNA(Gln) amidotransferase subunit A: J163_00421.
  3'-CMP <=> Cytidine. 3'-CMP + H2O <=> Cytidine + Orthophosphate (R02370, EC 3.1.3.6). Catalysed by 5'/3'-nucleotidase: J163_01867.
  2-Hydroxyglutarate <=> 2-Hydroxyglutaryl-CoA. Acetyl-CoA + 2-Hydroxyglutarate <=> Acetate + 2-Hydroxyglutaryl-CoA (R04000, EC 2.8.3.12). Catalysed by glutaconate CoA-transferase, subunit A: J163_00482; glutaconate CoA-transferase, subunit B: J163_00483.
  3-Hydroxyisovaleryl-CoA <=> 3-Methylcrotonyl-CoA. 3-Hydroxyisovaleryl-CoA <=> 3-Methylcrotonyl-CoA + H2O (R04137, EC 4.2.1.17). Catalysed by 3-hydroxyacyl-CoA dehydrogenase / enoyl-CoA hydratase / 3-hydroxybutyryl-CoA epimerase: J163_01458.
  Globoside <=> alpha-D-Galactosyl-(1->4)-beta-D-galactosyl-(1->4)-beta-D-glucosyl-(1<->1)-ceramide. alpha-D-Galactosyl-(1->4)-beta-D-galactosyl-(1->4)-beta-D-glucosyl-(1<->1)-ceramide + N-Acetyl-D-galactosamine <=> Globoside + H2O (R04184, EC 3.2.1.52). Catalysed by hexosaminidase: J163_03235.
  (2S,3S)-3-Hydroxy-2-methylbutanoyl-CoA <=> 2-Methylacetoacetyl-CoA. (2S,3S)-3-Hydroxy-2-methylbutanoyl-CoA + NAD+ <=> 2-Methylacetoacetyl-CoA + NADH + H+ (R04203, EC 1.1.1.35). Catalysed by 3-hydroxyacyl-CoA dehydrogenase / enoyl-CoA hydratase / 3-hydroxybutyryl-CoA epimerase: J163_01458.
  (2S,3S)-3-Hydroxy-2-methylbutanoyl-CoA <=> 2-Methylbut-2-enoyl-CoA. (2S,3S)-3-Hydroxy-2-methylbutanoyl-CoA <=> 2-Methylbut-2-enoyl-CoA + H2O (R04204, EC 4.2.1.17). Catalysed by 3-hydroxyacyl-CoA dehydrogenase / enoyl-CoA hydratase / 3-hydroxybutyryl-CoA epimerase: J163_01458.
  (1E)-4-Oxobut-1-ene-1,2,4-tricarboxylate <=> (1E,3E)-4-Hydroxybuta-1,3-diene-1,2,4-tricarboxylate (R07839, EC 5.3.2.8). Catalysed by 4-oxalomesaconate tautomerase: J163_04284.
  O-1-Alk-1-enyl-2-acyl-sn-glycero-3-phosphoethanolamine <=> 1-Alkenyl-2-acylglycerol. O-1-Alk-1-enyl-2-acyl-sn-glycero-3-phosphoethanolamine + H2O <=> 1-Alkenyl-2-acylglycerol + Ethanolamine phosphate (R07381, EC 3.1.4.3). Catalysed by phospholipase C: J163_01146, J163_03317.
  4-Carboxy-4-hydroxy-2-oxoadipate <=> (1E)-4-Oxobut-1-ene-1,2,4-tricarboxylate. 4-Carboxy-4-hydroxy-2-oxoadipate <=> (1E)-4-Oxobut-1-ene-1,2,4-tricarboxylate + H2O (R04478, EC 4.2.1.83). Catalysed by 4-oxalmesaconate hydratase: J163_04285.
  N-Acetyl-D-galactosaminyl-(N-acetylneuraminyl)-D-galactosyl-D-glucosylceramide <=> GM3. N-Acetyl-D-galactosaminyl-(N-acetylneuraminyl)-D-galactosyl-D-glucosylceramide + H2O <=> GM3 + N-Acetyl-D-galactosamine (R04586, EC 3.2.1.52). Catalysed by hexosaminidase: J163_03235.
  Phenylpropanoate <=> cis-3-(Carboxy-ethyl)-3,5-cyclo-hexadiene-1,2-diol. Phenylpropanoate + Oxygen + NADH + H+ <=> cis-3-(Carboxy-ethyl)-3,5-cyclo-hexadiene-1,2-diol + NAD+ (R06782, EC 1.14.12.19). Catalysed by 3-phenylpropionate/trans-cinnamate dioxygenase ferredoxin component: J163_03100.
  5-Hydroxyindoleacetaldehyde <=> 5-Hydroxyindoleacetate. 5-Hydroxyindoleacetaldehyde + NAD+ + H2O <=> 5-Hydroxyindoleacetate + H+ + NADH (R04903, EC 1.2.1.3). Catalysed by aldehyde dehydrogenase (NAD+): J163_01005, J163_04370.
  5-Hydroxykynurenamine <=> 4,6-Dihydroxyquinoline. 5-Hydroxykynurenamine + H2O + Oxygen <=> 4,6-Dihydroxyquinoline + Ammonia + Hydrogen peroxide + H2O (R04908, EC 1.4.3.4). Catalysed by monoamine oxidase: J163_03585.
  Se-Methyl-L-selenocysteine <=> Methaneselenol. Se-Methyl-L-selenocysteine + H2O <=> Pyruvate + Ammonia + Methaneselenol (R09366, EC 4.4.1.1). Catalysed by cystathionine gamma-lyase: J163_03760.
  L-Selenocysteine <=> L-Selenocystathionine. O-Phosphorylhomoserine + L-Selenocysteine <=> L-Selenocystathionine + Orthophosphate (R04944, EC 2.5.1.48). Catalysed by cystathionine gamma-synthase: J163_03200.
  Selenohomocysteine <=> L-Selenomethionine. Selenohomocysteine + 5-Methyltetrahydropteroyltri-L-glutamate <=> L-Selenomethionine + Tetrahydropteroyltri-L-glutamate (R09365, EC 2.1.1.13, 2.1.1.14). Catalysed by 5-methyltetrahydrofolate--homocysteine methyltransferase: J163_01708, J163_01709; 5-methyltetrahydropteroyltriglutamate--homocysteine methyltransferase: J163_00451.
  L-Selenomethionine <=> Methaneselenol. L-Selenomethionine + H2O <=> Methaneselenol + Ammonia + 2-Oxobutanoate (R04770, EC 4.4.1.1). Catalysed by cystathionine gamma-lyase: J163_03760.
  L-Selenomethionine <=> Selenomethionyl-tRNA(Met). ATP + L-Selenomethionine + tRNA(Met) <=> AMP + Diphosphate + Selenomethionyl-tRNA(Met) (R04773, EC 6.1.1.10). Catalysed by methionyl-tRNA synthetase: J163_01528.
  L-Selenocysteine <=> L-Selenocystathionine. O-Succinyl-L-homoserine + L-Selenocysteine <=> L-Selenocystathionine + Succinate (R04946, EC 2.5.1.48). Catalysed by cystathionine gamma-synthase: J163_03200.
  GA2 <=> Lactosylceramide. GA2 + H2O <=> Lactosylceramide + N-Acetyl-D-galactosamine (R03492, EC 3.2.1.52). Catalysed by hexosaminidase: J163_03235.
  Guanosine 3'-phosphate <=> Guanosine. Guanosine 3'-phosphate + H2O <=> Guanosine + Orthophosphate (R02148, EC 3.1.3.6). Catalysed by 5'/3'-nucleotidase: J163_01867.
  trans-3-Chloroacrylic acid <=> trans-3-Chloroallyl aldehyde. trans-3-Chloroallyl aldehyde + H2O <=> trans-3-Chloroacrylic acid + 2 H+ (R05237, EC 1.2.1.3). Catalysed by aldehyde dehydrogenase (NAD+): J163_01005, J163_04370.
  trans-3-Chloroallyl aldehyde <=> trans-3-Chloro-2-propene-1-ol. trans-3-Chloro-2-propene-1-ol + NAD+ <=> trans-3-Chloroallyl aldehyde + NADH + H+ (R05233, EC 1.1.1.1). Catalysed by alcohol dehydrogenase: J163_02991; S-(hydroxymethyl)glutathione dehydrogenase / alcohol dehydrogenase: J163_00769, J163_00853.
  cis-3-Chloroacrylic acid <=> cis-3-Chloroallyl aldehyde. cis-3-Chloroallyl aldehyde + H2O <=> cis-3-Chloroacrylic acid + 2 H+ (R05238, EC 1.2.1.3). Catalysed by aldehyde dehydrogenase (NAD+): J163_01005, J163_04370.
  cis-3-Chloroallyl aldehyde <=> cis-3-Chloro-2-propene-1-ol. cis-3-Chloro-2-propene-1-ol + NAD+ <=> cis-3-Chloroallyl aldehyde + NADH + H+ (R05234, EC 1.1.1.1). Catalysed by alcohol dehydrogenase: J163_02991; S-(hydroxymethyl)glutathione dehydrogenase / alcohol dehydrogenase: J163_00769, J163_00853.
  Chloroacetic acid <=> Chloroacetaldehyde. Chloroacetaldehyde + NAD+ + H2O <=> Chloroacetic acid + NADH + H+ (R05286, EC 1.2.1.3). Catalysed by aldehyde dehydrogenase (NAD+): J163_01005, J163_04370.
  cis-2-Chloro-4-carboxymethylenebut-2-en-1,4-olide <=> 2-Chloromaleylacetate. cis-2-Chloro-4-carboxymethylenebut-2-en-1,4-olide + H2O <=> 2-Chloromaleylacetate (R05511, EC 3.1.1.45). Catalysed by carboxymethylenebutenolidase: J163_02901.
  L-Allothreonine <=> Glycine. L-Allothreonine <=> Glycine + Acetaldehyde (R06171, EC 4.1.2.48). Catalysed by threonine aldolase: J163_00596.
  1-(1-Alkenyl)-sn-glycero-3-phosphoethanolamine <=> O-1-Alk-1-enyl-2-acyl-sn-glycero-3-phosphoethanolamine. O-1-Alk-1-enyl-2-acyl-sn-glycero-3-phosphoethanolamine + H2O <=> 1-(1-Alkenyl)-sn-glycero-3-phosphoethanolamine + Carboxylate (R07379, EC 3.1.1.4). Catalysed by phospholipase A1/A2: J163_01606.
  4-Fluoromuconolactone <=> 2-Maleylacetate. 4-Fluoromuconolactone + H2O <=> 2-Maleylacetate + Hydrofluoric acid (R08121, EC 3.1.1.45). Catalysed by carboxymethylenebutenolidase: J163_02901.
  Linamarin <=> Acetone cyanohydrin. Linamarin + H2O <=> Acetone cyanohydrin + beta-D-Glucose (R10040, EC 3.2.1.21). Catalysed by beta-glucosidase: J163_01591, J163_01937, J163_03237, J163_04020, J163_04364.
  2-Dehydro-3-deoxy-L-fuconate <=> 2,4-Diketo-3-deoxy-L-fuconate. 2-Dehydro-3-deoxy-L-fuconate + NAD+ <=> 2,4-Diketo-3-deoxy-L-fuconate + NADH + H+ (R10690, EC 1.1.1.434). Catalysed by 2-dehydro-3-deoxy-L-fuconate 4-dehydrogenase: J163_04318.
  (S)-2-Aminobutanoate <=> 2-Oxobutanoate. (S)-2-Aminobutanoate + 2-Oxoglutarate <=> 2-Oxobutanoate + L-Glutamate (R10991, EC 2.6.1.42). Catalysed by branched-chain amino acid aminotransferase: J163_01049.
  (S)-2-Aminobutanoate <=> gamma-L-Glutamyl-L-2-aminobutyrate. ATP + L-Glutamate + (S)-2-Aminobutanoate <=> ADP + Orthophosphate + gamma-L-Glutamyl-L-2-aminobutyrate (R10993, EC 6.3.2.2). Catalysed by glutamate---cysteine ligase: J163_00847.
  gamma-L-Glutamyl-L-2-aminobutyrate <=> Ophthalmate. ATP + gamma-L-Glutamyl-L-2-aminobutyrate + Glycine <=> ADP + Orthophosphate + Ophthalmate (R10994, EC 6.3.2.3). Catalysed by glutathione synthase: J163_03261.
  Oxamate <=> Oxalate. Oxamate + H2O <=> Oxalate + Ammonia (R11617, EC 3.5.1.126). Catalysed by oxamate amidohydrolase: J163_00420.
  H. pylori KDO2-lipid IVA <=> Stearoyl-KDO2-lipid IVA. Octadecanoyl-[acyl-carrier protein] + H. pylori KDO2-lipid IVA <=> Stearoyl-KDO2-lipid IVA + Acyl-carrier protein (R12193, EC 2.3.1.-). Catalysed by Kdo2-lipid IVA lauroyltransferase/acyltransferase: J163_03625, J163_03940.
  UDP-N-acetylmuramoyl-L-alanine <=> UDP-N-acetyl-alpha-D-muramoyl-L-alanyl-L-glutamate. ATP + UDP-N-acetylmuramoyl-L-alanine + L-Glutamate <=> ADP + Orthophosphate + UDP-N-acetyl-alpha-D-muramoyl-L-alanyl-L-glutamate (R12272, EC 6.3.2.53). Catalysed by UDP-N-acetylmuramoyl-L-alanine---L-glutamate ligase: J163_03068.
  UDP-N-acetyl-alpha-D-muramoyl-L-alanyl-L-glutamate <=> UDP-N-acetylmuramoyl-L-alanyl-D-glutamate. ATP + UDP-N-acetyl-alpha-D-muramoyl-L-alanyl-L-glutamate + H2O <=> AMP + Diphosphate + UDP-N-acetylmuramoyl-L-alanyl-D-glutamate (R12271, EC 5.1.1.23). Catalysed by UDP-N-acetyl-alpha-D-muramoyl-L-alanyl-L-glutamate epimerase: J163_03069.
  Daidzin <=> Daidzein. Daidzin + H2O <=> Daidzein + beta-D-Glucose (R13051, EC 3.2.1.21). Catalysed by beta-glucosidase: J163_01591, J163_01937, J163_03237, J163_04020, J163_04364.
  Acyl-[acyl-carrier protein] + Malonyl-[acyl-carrier protein] <=> 3-Oxoacyl-[acyl-carrier protein] + CO2 + Acyl-carrier protein (R02768, EC 2.3.1.179, 2.3.1.41). Catalysed by 3-oxoacyl-[acyl-carrier-protein] synthase I: J163_03782, J163_04213; 3-oxoacyl-[acyl-carrier-protein] synthase II: J163_01259.

[Other genes on the map]
  J163_02617: ubiquinol-cytochrome c reductase, iron-sulfur subunit [K00411; EC 7.1.1.8]
  J163_02616: Cytochrome b subunit of the bc complex [K00412]
  J163_02615: Cytochrome c1 [K00413]
  J163_02495: cyd operon protein YbgT [K00424; EC 7.1.1.7]
  J163_00293: Fatty-acid desaturase [K00507; EC 1.14.19.1]
  J163_01521: Delta-9 acyl-phospholipid desaturase [K00507; EC 1.14.19.1]
  J163_03812: ATP synthase F0 subcomplex A subunit [K02108]
  J163_03810: ATP synthase, F0 subunit b [K02109]
  J163_03811: ATP synthase, F0 subunit c [K02110]
  J163_03808: proton translocating ATP synthase, F1 alpha subunit [K02111; EC 7.1.2.2, 7.2.2.1]
  J163_03806: ATP synthase F1 subcomplex beta subunit [K02112; EC 7.1.2.2, 7.2.2.1]
  J163_03809: ATP synthase F1 subcomplex delta subunit [K02113]
  J163_03805: ATP synthase F1 subcomplex epsilon subunit [K02114]
  J163_03807: ATP synthase F1 subcomplex gamma subunit [K02115]
  J163_04035: Cytochrome oxidase assembly factor [K02258]
  J163_04037: cytochrome c oxidase, subunit I [K02274; EC 7.1.1.9]
  J163_04038: cytochrome c oxidase, subunit II [K02275; EC 7.1.1.9]
  J163_04034: Heme/copper-type cytochrome/quinol oxidase, subunit 3 [K02276; EC 7.1.1.9]
  J163_01398: cytochrome bo3 quinol oxidase subunit 3 [K02299]
  J163_01399: cytochrome bo3 quinol oxidase subunit 4 [K02300]
  J163_03947: Lipid A core - O-antigen ligase [K02847; EC 2.4.99.26]
  J163_00895: peptidoglycan synthetase FtsI [K03587; EC 3.4.16.4]
  J163_03209: monofunctional biosynthetic peptidoglycan transglycosylase [K03814; EC 2.4.99.28]
  J163_00481: vanillate demethylase subunit A [K03862; EC 1.14.13.82]
  J163_00480: vanillate demethylase subunit B [K03863]
  J163_03972: NADH dehydrogenase, FAD-containing subunit [K03885; EC 1.6.5.9]
  J163_03267: penicillin-binding protein 1B [K05365; EC 2.4.99.28, 3.4.16.4]
  J163_03544: penicillin-binding protein, 1A family [K05366; EC 2.4.99.28, 3.4.16.4]
  J163_01278: penicillin-binding protein 1C [K05367; EC 2.4.99.28]
  J163_00776: peptidoglycan glycosyltransferase [K05515; EC 3.4.16.4]
  J163_00781: penicillin-binding protein 6, Serine peptidase, MEROPS family S11 [K07258; EC 3.4.16.4]
  J163_01370: D-Ala-D-Ala carboxypeptidase, Metallo peptidase, MEROPS family M15B [K07260; EC 3.4.17.14]
  J163_01826: Cytochrome c2 [K08738]
  J163_04086: Fatty acid desaturase [K22769; EC 1.14.19.-]
  J163_04087: Flavodoxin reductases (ferredoxin-NADPH reductases) family 1 [K22770]

This pathway is Metabolic pathways - Xanthomonas citri pv. citri MN11.
KEGG pathway xcr01100

[Modules complete in this genome]
  Valine/isoleucine biosynthesis, pyruvate => valine / 2-oxobutanoate => isoleucine (M00019)
  Shikimate pathway, phosphoenolpyruvate + erythrose-4P => chorismate (M00022)
  Tryptophan biosynthesis, chorismate => tryptophan (M00023)
  Phenylalanine biosynthesis, chorismate => phenylpyruvate => phenylalanine (M00024)
  Tyrosine biosynthesis, chorismate => HPP => tyrosine (M00025)
  Riboflavin biosynthesis, plants and bacteria, GTP => riboflavin/FMN/FAD (M00125)
  Tetrahydrofolate biosynthesis, GTP => THF (M00126)
  Histidine biosynthesis, PRPP => histidine (M00026)
  Ornithine biosynthesis, glutamate => ornithine (M00028)
  Methionine degradation (M00035)
  De novo purine biosynthesis, PRPP + glutamine => IMP (M00048)
  Adenine ribonucleotide biosynthesis, IMP => ADP,ATP (M00049)
  Guanine ribonucleotide biosynthesis, IMP => GDP,GTP (M00050)
  Pyrimidine ribonucleotide biosynthesis, UMP => UDP/UTP,CDP/CTP (M00052)
  Deoxyribonucleotide biosynthesis, ADP/GDP/CDP/UDP => dATP/dGTP/dCTP/dUTP (M00053)
  Methionine salvage pathway (M00034)
  Leucine degradation, leucine => acetoacetate + acetyl-CoA (M00036)
  beta-Oxidation, acyl-CoA synthesis (M00086)
  Glucuronate degradation, glucuronate => pyruvate + glyceraldehyde-3P (M00061)
  CMP-KDO biosynthesis, ribulose-5P => CMP-KDO (M00063)
  Cytochrome bd ubiquinol oxidase (M00153)
  Cysteine biosynthesis, homocysteine + serine => cysteine (M00338)
  Tyrosine degradation, tyrosine => homogentisate (M00044)
  Histidine degradation, histidine => N-formiminoglutamate => glutamate (M00045)
  NADH:quinone oxidoreductase, prokaryotes (M00144)
  Succinate dehydrogenase, prokaryotes (M00149)
  Citrate cycle, first carbon oxidation, oxaloacetate => 2-oxoglutarate (M00010)
  Citrate cycle, second carbon oxidation, 2-oxoglutarate => oxaloacetate (M00011)
  Glyoxylate cycle (M00012)
  Glycolysis, core module involving three-carbon compounds (M00002)
  Pentose phosphate pathway (Pentose phosphate cycle) (M00004)
  PRPP biosynthesis, ribose-5P => PRPP (M00005)
  Pentose phosphate pathway, oxidative phase, glucose-6P => ribulose-5P (M00006)
  Glycolysis (Embden-Meyerhof pathway), glucose => pyruvate (M00001)
  Glutathione biosynthesis, glutamate => glutathione (M00118)
  Pantothenate biosynthesis, valine/L-aspartate => pantothenate (M00119)
  Pentose phosphate pathway, non-oxidative phase, fructose-6P => ribose-5P (M00007)
  Entner-Doudoroff pathway, glucose-6P => glyceraldehyde-3P + pyruvate (M00008)
  Citrate cycle (TCA cycle, Krebs cycle) (M00009)
  Proline biosynthesis, glutamate => proline (M00015)
  Lysine biosynthesis, succinyl-DAP pathway, aspartate => lysine (M00016)
  Threonine biosynthesis, aspartate => homoserine => threonine (M00018)
  Coenzyme A biosynthesis, pantothenate => CoA (M00120)
  Heme biosynthesis, plants and bacteria, glutamate => heme (M00121)
  Cobalamin biosynthesis, cobyrinate a,c-diamide => cobalamin (M00122)
  Biotin biosynthesis, pimeloyl-ACP/CoA => biotin (M00123)
  Assimilatory sulfate reduction, sulfate => H2S (M00176)
  Cytochrome bc1 complex respiratory unit (M00151)
  Cytochrome c oxidase, prokaryotes (M00155)
  UDP-Glc biosynthesis, Glc => UDP-Glc (M00549)
  Galactonate degradation, De Ley-Doudoroff pathway, galactonate => glycerate-3P (M00552)
  Betaine biosynthesis, choline => betaine (M00555)
  Glycine cleavage system (M00621)
  Cytochrome o ubiquinol oxidase (M00417)
  Isoleucine biosynthesis, threonine => 2-oxobutanoate => isoleucine (M00570)
  F-type ATPase, prokaryotes and chloroplasts (M00157)
  Leucine biosynthesis, 2-oxoisovalerate => 2-oxoisocaproate (M00432)
  Fatty acid biosynthesis, initiation (M00082)
  Fatty acid biosynthesis, elongation (M00083)
  CAM (Crassulacean acid metabolism), dark (M00168)
  Pyruvate oxidation, pyruvate => acetyl-CoA (M00307)
  beta-Oxidation (M00087)
  Phosphatidylethanolamine (PE) biosynthesis, PA => PS => PE (M00093)
  Siroheme biosynthesis, glutamyl-tRNA => siroheme (M00846)
  dTDP-L-Rha biosynthesis, Glc-1P => dTDP-L-Rha (M00793)
  Arginine biosynthesis, glutamate => acetylcitrulline => arginine (M00845)
  Lipoic acid biosynthesis, plants and bacteria, octanoyl-ACP => dihydrolipoyl-E2/H (M00881)
  Molybdenum cofactor biosynthesis, GTP => molybdenum cofactor (M00880)
  Pyrimidine deoxyribonucleotide biosynthesis, UDP => dTTP (M00938)
  Hydroxyproline degradation, trans-4-hydroxy-L-proline => 2-oxoglutarate (M00948)
  Proline degradation, proline => glutamate (M00970)
  UDP-GlcNAc biosynthesis, prokaryotes, Fru-6P => UDP-GlcNAc (M00909)
  Adenine ribonucleotide degradation, AMP => Urate (M00958)
  UDP-MurNAc biosynthesis, Fru-6P => UDP-MurNAc (M00995)
  PreQ1 biosynthesis, GTP => 7-Aminomethyl-7-deazaguanine (M00988)
  UDP-GlcA/GalA biosynthesis, UDP-Glc => UDP-GlcA => UDP-GalA (M00999)
  UDP-MurNAc biosynthesis, anhMurNAc => UDP-MurNAc (M00996)
  UDP-Galf biosynthesis, UDP-Glc => UDP-Galf (M01004)
  Methylcitrate cycle (M00982)
  GDP-Man biosynthesis, Fru-6P => GDP-Man (M01000)

[Related pathways]
  Glycolysis / Gluconeogenesis; Citrate cycle (TCA cycle); Pentose phosphate pathway; Pentose and glucuronate interconversions; Fructose and mannose metabolism; Galactose metabolism; Ascorbate and aldarate metabolism; Fatty acid biosynthesis; Fatty acid degradation; Ubiquinone and other terpenoid-quinone biosynthesis; Oxidative phosphorylation; Arginine biosynthesis; Purine metabolism; Pyrimidine metabolism; Alanine, aspartate and glutamate metabolism; Glycine, serine and threonine metabolism; Monobactam biosynthesis; Cysteine and methionine metabolism; Valine, leucine and isoleucine degradation; Valine, leucine and isoleucine biosynthesis; Lysine biosynthesis; Lysine degradation; Penicillin and cephalosporin biosynthesis; Arginine and proline metabolism; Carbapenem biosynthesis; Histidine metabolism; Tyrosine metabolism; Phenylalanine metabolism; Chlorocyclohexane and chlorobenzene degradation; Benzoate degradation; Fluorobenzoate degradation; Tryptophan metabolism; Phenylalanine, tyrosine and tryptophan biosynthesis; Novobiocin biosynthesis; beta-Alanine metabolism; Taurine and hypotaurine metabolism; Selenocompound metabolism; Cyanoamino acid metabolism; D-Amino acid metabolism; Glutathione metabolism; Starch and sucrose metabolism; Other glycan degradation; Amino sugar and nucleotide sugar metabolism; Streptomycin biosynthesis; Polyketide sugar unit biosynthesis; Acarbose and validamycin biosynthesis; Lipopolysaccharide biosynthesis; O-Antigen nucleotide sugar biosynthesis; Exopolysaccharide biosynthesis; Peptidoglycan biosynthesis; Teichoic acid biosynthesis; Glycerolipid metabolism; Inositol phosphate metabolism; Glycerophospholipid metabolism; Ether lipid metabolism; alpha-Linolenic acid metabolism; Sphingolipid metabolism; Pyruvate metabolism; Xylene degradation; Toluene degradation; Chloroalkane and chloroalkene degradation; Naphthalene degradation; Aminobenzoate degradation; Glyoxylate and dicarboxylate metabolism; Nitrotoluene degradation; Propanoate metabolism; Styrene degradation; Butanoate metabolism; C5-Branched dibasic acid metabolism; One carbon pool by folate; Methane metabolism; Carbon fixation by Calvin cycle; Other carbon fixation pathways; Thiamine metabolism; Riboflavin metabolism; Vitamin B6 metabolism; Nicotinate and nicotinamide metabolism; Pantothenate and CoA biosynthesis; Biotin metabolism; Lipoic acid metabolism; Folate biosynthesis; Atrazine degradation; Porphyrin metabolism; Terpenoid backbone biosynthesis; Pinene, camphor and geraniol degradation; Nitrogen metabolism; Sulfur metabolism; Caprolactam degradation; Degradation of flavonoids; Biosynthesis of various alkaloids; Biosynthesis of various plant secondary metabolites; Biosynthesis of unsaturated fatty acids; Biosynthesis of siderophore group nonribosomal peptides
